Nitrogen cycle - Fusarium verticillioides
KEGG pathway fvr01310
Organism: Fusarium verticillioides (Eukaryotes > Fungi > Ascomycetes > Sordariomycetes)
Projected from a reference pathway through KEGG orthologs, so not all of it need apply to this organism.
Class: Pathway map

## Assimilatory nitrate reduction, nitrate => ammonia (module M00531, complete in this genome)
Step 1: Nitrate => Nitrite. Nitrite + NAD+ + H2O <=> Nitrate + NADH + H+ (R00794, EC 1.7.1.1, 1.7.1.2). Catalysed by nitrate reductase (NAD(P)H): FVEG_07298, FVEG_12090. Alternatively: Nitrite + NADP+ + H2O <=> Nitrate + NADPH + H+ (R00796, EC 1.7.1.2, 1.7.1.3). Catalysed by nitrate reductase (NAD(P)H): FVEG_07298, FVEG_12090.
Step 2: Nitrite => Ammonia. Ammonia + 3 NAD+ + 2 H2O <=> Nitrite + 3 NADH + 3 H+ (R00787, EC 1.7.1.4). Catalysed by nitrite reductase (NAD(P)H): FVEG_02069. Alternatively: Ammonia + 3 NADP+ + 2 H2O <=> Nitrite + 3 NADPH + 3 H+ (R00789, EC 1.7.1.4). Catalysed by nitrite reductase (NAD(P)H): FVEG_02069.

## Modules complete in this genome
- Assimilatory nitrate reduction, nitrate => ammonia (M00531)
